One subsystem of Path2Models BMID000000142258, a genome-scale metabolic model of Thermoanaerobacterium thermosaccharolyticum M0795: 2 reactions and 2 genes.
The model assigns no subsystems; reactions are grouped by the KEGG pathway of their KEGG reaction, so a group may be only a fragment of its pathway. Arrows are two-way because the pipeline did not curate directions.

- CoA + 3-oxohexanoyl-CoA ⇌ acetyl-CoA(4-) + butanoyl-CoA in the intracellular. butanoyl-CoA:acetyl-CoA C-butanoyltransferase (EC 2.3.1.155, 2.3.1.16, 2.3.1.9), encoded by Thethe_01663.
- H2O + palmitoyl-CoA ⇌ H(+) + palmitate + CoA in the intracellular. Palmitoyl-CoA hydrolase (EC 3.1.2.2, 3.1.2.22), encoded by Thethe_00639.

Genes: Thethe_01663, Thethe_00639

Subsystem: Fatty acid elongation